AGORA2 Escherichia coli MS 115 1: Purine synthesis
Organism: Escherichia coli MS 115 1
13 reactions and 14 genes.

reaction | equation | compartment | EC | gene rule | PMID
ADSL1r: adenylsuccinate lyase | N6-(1,2-Dicarboxyethyl)-AMP <-> AMP + Fumarate | cytosol | 4.3.2.2 | (WP_000423745.1 or HMPREF9540_RS14920) or (HMPREF9540_RS14920 or WP_000423745.1) | -
ADSL2r: adenylosuccinate lyase | (S)-2-[5-Amino-1-(5-phospho-D-ribosyl)imidazole-4-carboxamido]succinate <-> 5-Amino-1-(5-Phospho-D-ribosyl)imidazole-4-carboxamide + Fumarate | cytosol | 4.3.2.2 | (HMPREF9540_RS14920 or WP_000423745.1) or (WP_000423745.1 or HMPREF9540_RS14920) | -
AICART: Phosphoribosylaminoimidazolecarboxamide Formyltransferase | 10-Formyltetrahydrofolate + 5-Amino-1-(5-Phospho-D-ribosyl)imidazole-4-carboxamide <-> 5-Formamido-1-(5-phospho-D-ribosyl)imidazole-4-carboxamide + 5,6,7,8-Tetrahydrofolate | cytosol | 2.1.2.3 | 749537.3.2902_12.peg | -
IMPC: IMP Cyclohydrolase | H2O + IMP <-> 5-Formamido-1-(5-phospho-D-ribosyl)imidazole-4-carboxamide | cytosol | 2.1.2.3, 3.5.4.10 | 749537.3.2902_12.peg | -
GLUPRT: Glutamine Phosphoribosyldiphosphate Amidotransferase | L-glutamine + H2O + 5-Phospho-alpha-D-ribose 1-diphosphate -> L-glutamate + Diphosphate + 5-Phospho-beta-D-ribosylamine | cytosol | 2.4.2.14 | 749537.3.2188.peg | -
PRAGS: phosphoribosylglycinamide synthetase | ATP + Glycine + 5-Phospho-beta-D-ribosylamine -> ADP + N1-(5-Phospho-D-ribosyl)glycinamide + H+ + phosphate | cytosol | 6.3.4.13 | 749537.3.2901.peg | -
GARFTi: phosphoribosylglycinamide formyltransferase, irreversible | 10-Formyltetrahydrofolate + N1-(5-Phospho-D-ribosyl)glycinamide -> N2-Formyl-N1-(5-phospho-D-ribosyl)glycinamide + H+ + 5,6,7,8-Tetrahydrofolate | cytosol | 2.1.2.2 | 749537.3.1329_4.peg or 749537.3.4804_3.peg | -
PRFGS: Phosphoribosylformylglycinamidine Synthase | ATP + N2-Formyl-N1-(5-phospho-D-ribosyl)glycinamide + L-glutamine + H2O -> ADP + 2-(Formamido)-N1-(5-phospho-D-ribosyl)acetamidine + L-glutamate + H+ + phosphate | cytosol | 6.3.5.3 | 749537.3.4140_5_6.peg or 749537.3.4140_5_6.peg | -
PRAIS: phosphoribosylaminoimidazole synthase | ATP + 2-(Formamido)-N1-(5-phospho-D-ribosyl)acetamidine -> ADP + 5-amino-1-(5-phospho-D-ribosyl)imidazole + 2 H+ + phosphate | cytosol | 6.3.3.1 | 749537.3.4803_8.peg | -
AIRC4: Phosphoribosylaminoimidazole carboxylase | 5-amino-1-(5-phospho-D-ribosyl)imidazole + ATP + Bicarbonate -> 5-amino-1-(5-phospho-D-ribosyl)imidazole-4-carboxylate + ADP + H+ + phosphate | cytosol | 4.1.1.21 | 749537.3.2763_9.peg | -
PRASCSi: phosphoribosylaminoimidazolesuccinocarboxamide synthase | 5-amino-1-(5-phospho-D-ribosyl)imidazole-4-carboxylate + L-aspartate + ATP -> (S)-2-[5-Amino-1-(5-phospho-D-ribosyl)imidazole-4-carboxamido]succinate + ADP + H+ + phosphate | cytosol | 6.3.2.6 | 749537.3.4775_10.peg | -
GART: GAR transformylase-T | ATP + Formate + N1-(5-Phospho-D-ribosyl)glycinamide -> ADP + N2-Formyl-N1-(5-phospho-D-ribosyl)glycinamide + H+ + phosphate | cytosol | 2.1.2.- | HMPREF9540_RS16240 or WP_000173449.1 | -
INSK: Insosine Kinase | ATP + Inosine -> ADP + H+ + IMP | cytosol | 2.7.1.73 | HMPREF9540_RS06850 | -

Genes: WP_000423745.1, HMPREF9540_RS14920, 749537.3.2902_12.peg, 749537.3.2763_9.peg, 749537.3.1329_4.peg, 749537.3.4804_3.peg, HMPREF9540_RS16240, WP_000173449.1, 749537.3.2188.peg, HMPREF9540_RS06850, 749537.3.2901.peg, 749537.3.4803_8.peg, 749537.3.4775_10.peg, 749537.3.4140_5_6.peg